One subsystem of AGORA2 Campylobacter jejuni subsp jejuni 2008 988, a genome-scale metabolic model of Campylobacter jejuni subsp jejuni 2008 988, version 2.01: 8 reactions and 9 genes.

reaction | equation | compartment | EC | gene rule | PMID
Formate Dehydrogenase | Formate + NAD+ => CO2 + NADH | cytosol | 1.2.1.2 | CJE154_RS07170 | -
Formamide hydro-lyase | Formamide <=> hydrogen cyanide + H2O | cytosol | - | CJE154_RS05330 or CJE154_RS05335 | -
Glycolaldehyde Dehydrogenase | glycolaldehyde + H2O + NAD+ => glycolate + 2 H+ + NADH | cytosol | 1.2.1.21 | CJE154_RS05300 | -
Glycolate oxidase | glycolate + O2 => glyoxylate + Hydrogen peroxide | cytosol | 1.1.3.15 | CJE154_RS03085 | -
Glyoxylate Oxidase | glyoxylate + H2O + NAD+ => 2 H+ + NADH + oxalate(2-) | cytosol | - | WP_002871645.1 | -
Glyoxylate:NADP+ oxidoreductase (CoA-oxalylating) | CoA + glyoxylate + NADP+ <=> NADPH + oxalyl-CoA | cytosol | - | WP_002896872.1 or WP_002803271.1 | -
Glycoaldehyde:CO2 ligase | CO2 + glycolaldehyde => H+ + 3-hydroxypyruvate | cytosol | 4.1.1.40 | CJE154_RS07825 | -
(S)-2-Hydroxy-acid:oxygen 2-oxidoreductase | O2 + (S)-2-Hydroxy acid <=> 2-Oxocarboxylate + Hydrogen peroxide | cytosol | - | CJE154_RS03085 | -

Genes: CJE154_RS07170, CJE154_RS05330, CJE154_RS05335, CJE154_RS05300, CJE154_RS07825, WP_002871645.1, WP_002896872.1, WP_002803271.1, CJE154_RS03085

Subsystem: Glyoxylate and dicarboxylate metabolism